# Biosynthesis of siderophore group nonribosomal peptides - Streptomyces sp. CA-256286
KEGG pathway stcz01053
Organism: Streptomyces sp. CA-256286 (Prokaryotes > Bacteria > Actinomycetota > Streptomyces)
Genes are placed on KEGG's reference pathway by orthology. The organism may not use every step.
Only part of this genome's gene assignments is listed here.
Class: Metabolism > Metabolism of terpenoids and polyketides

Reactions:
* 2,3-Dihydroxybenzoate => Enterochelin. 6 ATP + 3 2,3-Dihydroxybenzoate + 3 L-Serine <=> Enterochelin + 6 AMP + 6 Diphosphate (R07644, EC 6.3.2.14). Catalysed by enterobactin synthetase component D / holo-[acyl-carrier protein] synthase: JHY03_07170.
